AGORA2 Campylobacter jejuni subsp jejuni S3: Citric acid cycle
Organism: Campylobacter jejuni subsp jejuni S3
17 reactions and 21 genes.

- FADH2 + Ubiquinone-8 <=> FAD + Ubiquinol-8 in the cytosol. succinate dehyrdogenase (EC 1.3.99.1), encoded by (CJS3_RS01975 or CJS3_RS02140) and (CJS3_RS01980 or CJS3_RS02145).
- Citrate <=> cis-Aconitate + H2O in the cytosol. aconitase (half-reaction A, Citrate hydro-lyase) (EC 4.2.1.3), encoded by CJS3_RS04345.
- cis-Aconitate + H2O <=> Isocitrate in the cytosol. aconitase (half-reaction B, Isocitrate hydro-lyase) (EC 4.2.1.3), encoded by CJS3_RS04345.
- Isocitrate + NADP+ => 2-Oxoglutarate + CO2 + NADPH in the cytosol. Isocitrate Dehydrogenase (NADP) (EC 1.1.1.42), encoded by 718271.4.518_10.peg or 718271.4.518_10.peg.
- CO2 + Reduced ferredoxin + Succinyl-CoA <=> 2-Oxoglutarate + CoA + Oxidized ferredoxin + H+ in the cytosol. 2-oxoglutarate synthase (rev) (EC 1.2.7.3), encoded by CJS3_RS02640 or CJS3_RS02650 or CJS3_RS02645 or CJS3_RS02635.
- Acetyl-CoA + H2O + Oxaloacetate => Citrate + CoA + H+ in the cytosol. citrate synthase (EC 2.3.3.1, 2.3.3.16, 2.3.3.3), no gene assigned.
- Citrate + CoA + H+ <=> Acetyl-CoA + H2O + Oxaloacetate in the cytosol. Oxaloacetate synthase, reversible (EC 2.3.3.1, 2.3.3.3, 4.1.3.7), encoded by 718271.4.1751.peg.
- L-malate + NAD+ <=> H+ + NADH + Oxaloacetate in the cytosol. Malate Dehydrogenase (EC 1.1.1.299, 1.1.1.37), encoded by 718271.4.519_38.peg.
- ITP(3-) + Oxaloacetate => CO2 + IDP(3-) + Phosphoenolpyruvate in the cytosol. ITP oxaloacetate carboxy lyase adding ITP phosphoenolpyruvate forming, irreversible, encoded by CJS3_RS04280.
- ATP + Oxaloacetate => ADP + CO2 + Phosphoenolpyruvate in the cytosol. phosphoenolpyruvate carboxykinase (EC 4.1.1.49), encoded by 718271.4.968_20.peg.
- Fumarate + Menaquinol 8 => Menaquinone 8 + Succinate in the cytosol. fumarate reductase (EC 1.3.99.1), encoded by (CJS3_RS02140 or CJS3_RS01975) or (WP_002861159.1 and unknown genes or ((CJS3_RS02145 or CJS3_RS01980) and (CJS3_RS01975 or CJS3_RS02140)).
- FAD + Succinate <=> FADH2 + Fumarate in the cytosol. succinate dehydrogenase (EC 1.3.5.2), encoded by ((CJS3_RS02145 or CJS3_RS01980) and (CJS3_RS01975 or CJS3_RS02140) and unknown gene) or WP_002861159.1.
- Fumarate + Ubiquinol-8 => Ubiquinone-8 + Succinate in the cytosol. fumarate reductase (EC 1.3.99.1), no gene assigned.
- Ubiquinone-8 + Succinate => Fumarate + Ubiquinol-8 in the cytosol. succinate dehydrogenase (irreversible) (EC 1.3.5.2), no gene assigned.
- Fumarate + H2O <=> L-malate in the cytosol. Fumarase (EC 4.2.1.2), encoded by 718271.4.1452_36.peg or 718271.4.86_36.peg.
- FAD + L-malate => FADH2 + Oxaloacetate in the cytosol. (S)-Malate:FAD oxidoreductase, irreversible, encoded by CJS3_RS01895 or WP_002902577.1.
- ATP + CoA + Succinate <=> ADP + phosphate + Succinyl-CoA in the cytosol. succinyl-CoA synthetase (ADP-forming) (EC 6.2.1.5), encoded by 718271.4.520_21.peg or 718271.4.521_20.peg.

Genes: CJS3_RS04345, CJS3_RS02140, CJS3_RS01975, WP_002861159.1, CJS3_RS02145, CJS3_RS01980, 718271.4.1452_36.peg, 718271.4.86_36.peg, 718271.4.518_10.peg, CJS3_RS01895, WP_002902577.1, 718271.4.519_38.peg, CJS3_RS04280, 718271.4.1751.peg, CJS3_RS02640, CJS3_RS02650, CJS3_RS02645, CJS3_RS02635, 718271.4.968_20.peg, 718271.4.520_21.peg, 718271.4.521_20.peg